AGORA 1.03 Corynebacterium glucuronolyticum ATCC 51867: Methionine and cysteine metabolism
Organism: Corynebacterium glucuronolyticum ATCC 51867
19 reactions and 16 genes.

reaction | equation | compartment | EC | gene rule | PMID
Methyltransferase | 5 Methyltetrahydropteroyltri L glutamate + S-Adenosyl-L-homocysteine + proton <=> S-Adenosyl-L-methionine + Tetrahydropteroyltri L glutamate | cytosol | - | g.2213.peg.255 | -
S-adenosylhomocysteine nucleosidase reversible | S-Adenosyl-L-homocysteine + Water <=> Adenine + S-Ribosyl-L-homocysteine | cytosol | 3.2.2.9 | g.2213.peg.2452 and g.2213.peg.2452 | -
S-ribosylhomocysteine cleavage enzyme | S-Ribosyl-L-homocysteine => 4,5-dihydroxy-2,3-pentanedione + L-homocysteine | cytosol | 4.4.1.21 | g.2213.peg.1857 | -
O-Acetyl-L-homoserine acetate-lyase | O-Acetyl-L-homoserine + Reduced thioredoxin + thiosulfate(2-) <=> acetate + proton + L-homocysteine + Sulfite + Oxidized thioredoxin | cytosol | - | 548477.4.peg.1450 | -
cysteine synthase (Thiosulfate) | O-Acetyl-L-serine + Reduced thioredoxin + thiosulfate(2-) <=> acetate + L-cysteine + proton + Sulfite + Oxidized thioredoxin | cytosol | - | 548477.4.peg.308 | -
Cystathionine Beta-Synthase | L-homocysteine + L-serine => L-cystathionine + Water | cytosol | 4.2.1.22 | - | -
Cystathionine G-Lyase | L-cystathionine + Water => 2-Oxobutanoate + L-cysteine + Ammonium | cytosol | 4.4.1.1 | - | -
cystathionine b-lyase | L-cystathionine + Water => L-homocysteine + Ammonium + pyruvate | cytosol | 4.4.1.8 | 548477.4.peg.918 | -
5 methyltetrahydropteroyltriglutamate homocysteine S methyltransferase | 5 Methyltetrahydropteroyltri L glutamate + L-homocysteine => L-methionine + Tetrahydropteroyltri L glutamate | cytosol | - | 548477.4.peg.1451 | -
Methionine Adenosyltransferase | ATP + Water + L-methionine => S-Adenosyl-L-methionine + hydrogenphosphate + Diphosphate | cytosol | 2.5.1.6 | g.2213.peg.2081 | -
homoserine O-trans-acetylase | Acetyl-CoA + L-homoserine <=> O-Acetyl-L-homoserine + Coenzyme A | cytosol | 2.3.1.31 | 548477.4.peg.1453 | -
O-acetylhomoserine (thiol)-lyase | O-Acetyl-L-homoserine + Hydrogen sulfide => acetate + proton + L-homocysteine | cytosol | 2.5.1.49 | 548477.4.peg.1450 | -
3-Mercaptolactate:NAD+ Oxidoreductase | 3-Mercaptolactate + Nicotinamide adenine dinucleotide <=> proton + 3-mercaptopyruvate + Nicotinamide adenine dinucleotide - reduced | cytosol | - | g.2213.peg.1313 or g.2213.peg.568 | -
3-Mercaptopyruvate Sulfurtransferase | hydrogen cyanide + 3-mercaptopyruvate => proton + pyruvate + thiocyanate | cytosol | 2.8.1.2 | g.2213.peg.1394 | -
RE3009C | Phosphoadenosine phosphosulfate + Reduced thioredoxin => 2 proton + adenosine 3,5-bismonophosphate(4-) + Sulfite + Oxidized thioredoxin | cytosol | - | g.2213.peg.2347 and g.2213.peg.2347 | -
Serine acetyltransferase (EC 2.3.1.30) | Acetyl-CoA + L-serine => O-Acetyl-L-serine + Coenzyme A | cytosol | - | 548477.4.peg.307 | -
cysteine synthase | O-Acetyl-L-serine + Hydrogen sulfide => acetate + L-cysteine + proton | cytosol | 2.5.1.47, 2.5.1.65 | 548477.4.peg.308 | -
O-succinylhomoserine lyase (H2S), irreversible | Hydrogen sulfide + O-Succinyl-L-homoserine => proton + L-homocysteine + Succinate | cytosol | 2.5.1.-, 2.5.1.48 | g.2213.peg.380 | -
L-Serine Ammonia-Lyase Ec:4.3.1.17 | L-serine => Ammonium + pyruvate | cytosol | - | g.2213.peg.2003 and g.2213.peg.2003 | -